Fatty acid metabolism - Brucella suis 1330
KEGG pathway bsi01212
Organism: Brucella suis 1330 (Prokaryotes > Bacteria > Alphaproteobacteria > Brucella)
Derived from the reference map by orthology, which does not show that the pathway is active here.
Class: Pathway map

Fatty acid biosynthesis, elongation (module M00083, complete in this genome)
(1) Acetyl-[acyl-carrier protein] + Malonyl-[acyl-carrier protein] => Acetoacetyl-[acp]. Acetyl-[acyl-carrier protein] + Malonyl-[acyl-carrier protein] <=> Acetoacetyl-[acp] + CO2 + Acyl-carrier protein (R04355, EC 2.3.1.179, 2.3.1.41). Catalysed by 3-oxoacyl-[acyl-carrier-protein] synthase I: fabB (BS1330_I2166); 3-oxoacyl-[acyl-carrier-protein] synthase II: fabF (BS1330_I0462), BS1330_I0849, BS1330_I0850.
(2) Acetoacetyl-[acp] => (3R)-3-Hydroxybutanoyl-[acyl-carrier protein]. (3R)-3-Hydroxybutanoyl-[acyl-carrier protein] + NADP+ <=> Acetoacetyl-[acp] + NADPH + H+ (R04533, EC 1.1.1.100). Catalysed by 3-oxoacyl-[acyl-carrier protein] reductase: fabG (BS1330_I0459), fabG (BS1330_I2037), BS1330_II0030, fabG (BS1330_II0393), fabG (BS1330_II0770), fabG (BS1330_II1005).
(3) (3R)-3-Hydroxybutanoyl-[acyl-carrier protein] => But-2-enoyl-[acyl-carrier protein]. (3R)-3-Hydroxybutanoyl-[acyl-carrier protein] <=> But-2-enoyl-[acyl-carrier protein] + H2O (R04428, EC 4.2.1.59). Catalysed by 3-hydroxyacyl-[acyl-carrier protein] dehydratase / trans-2-decenoyl-[acyl-carrier protein] isomerase: fabA (BS1330_I2167); 3-hydroxyacyl-[acyl-carrier-protein] dehydratase: fabZ (BS1330_I1148).
(4) But-2-enoyl-[acyl-carrier protein] => Butyryl-[acp]. Butyryl-[acp] + NAD+ <=> But-2-enoyl-[acyl-carrier protein] + NADH + H+ (R04429, EC 1.3.1.9). Catalysed by enoyl-[acyl-carrier protein] reductase I: fabI-1 (BS1330_I0421), fabI-2 (BS1330_I2165). Alternatively: Butyryl-[acp] + NADP+ <=> But-2-enoyl-[acyl-carrier protein] + NADPH + H+ (R04430, EC 1.3.1.10). Catalysed by enoyl-[acyl-carrier protein] reductase I: fabI-1, fabI-2.
(5) Butyryl-[acp] + Malonyl-[acyl-carrier protein] => 3-Oxohexanoyl-[acp]. Butyryl-[acp] + Malonyl-[acyl-carrier protein] <=> 3-Oxohexanoyl-[acp] + CO2 + Acyl-carrier protein (R04952, EC 2.3.1.179, 2.3.1.41). Catalysed by 3-oxoacyl-[acyl-carrier-protein] synthase I: fabB; 3-oxoacyl-[acyl-carrier-protein] synthase II: fabF, BS1330_I0849, BS1330_I0850.
(6) 3-Oxohexanoyl-[acp] => (3R)-3-Hydroxyhexanoyl-[acyl-carrier protein]. (3R)-3-Hydroxyhexanoyl-[acyl-carrier protein] + NADP+ <=> 3-Oxohexanoyl-[acp] + NADPH + H+ (R04953, EC 1.1.1.100). Catalysed by 3-oxoacyl-[acyl-carrier protein] reductase: fabG, BS1330_II0030.
(7) (3R)-3-Hydroxyhexanoyl-[acyl-carrier protein] => trans-Hex-2-enoyl-[acp]. (3R)-3-Hydroxyhexanoyl-[acyl-carrier protein] <=> trans-Hex-2-enoyl-[acp] + H2O (R04954, EC 4.2.1.59). Catalysed by 3-hydroxyacyl-[acyl-carrier protein] dehydratase / trans-2-decenoyl-[acyl-carrier protein] isomerase: fabA; 3-hydroxyacyl-[acyl-carrier-protein] dehydratase: fabZ.
(8) trans-Hex-2-enoyl-[acp] => Hexanoyl-[acp]. Hexanoyl-[acp] + NAD+ <=> trans-Hex-2-enoyl-[acp] + NADH + H+ (R04955, EC 1.3.1.9). Catalysed by enoyl-[acyl-carrier protein] reductase I: fabI-1, fabI-2. Alternatively: Hexanoyl-[acp] + NADP+ <=> trans-Hex-2-enoyl-[acp] + NADPH + H+ (R04956, EC 1.3.1.10). Catalysed by enoyl-[acyl-carrier protein] reductase I: fabI-1, fabI-2.
(9) Hexanoyl-[acp] + Malonyl-[acyl-carrier protein] => 3-Oxooctanoyl-[acp]. Hexanoyl-[acp] + Malonyl-[acyl-carrier protein] <=> 3-Oxooctanoyl-[acp] + CO2 + Acyl-carrier protein (R04957, EC 2.3.1.179, 2.3.1.41). Catalysed by 3-oxoacyl-[acyl-carrier-protein] synthase I: fabB; 3-oxoacyl-[acyl-carrier-protein] synthase II: fabF, BS1330_I0849, BS1330_I0850.
(10) 3-Oxooctanoyl-[acp] => (3R)-3-Hydroxyoctanoyl-[acyl-carrier protein]. (3R)-3-Hydroxyoctanoyl-[acyl-carrier protein] + NADP+ <=> 3-Oxooctanoyl-[acp] + NADPH + H+ (R04536, EC 1.1.1.100). Catalysed by 3-oxoacyl-[acyl-carrier protein] reductase: fabG, BS1330_II0030.
(11) (3R)-3-Hydroxyoctanoyl-[acyl-carrier protein] => trans-Oct-2-enoyl-[acp]. (3R)-3-Hydroxyoctanoyl-[acyl-carrier protein] <=> trans-Oct-2-enoyl-[acp] + H2O (R04537, EC 4.2.1.59). Catalysed by 3-hydroxyacyl-[acyl-carrier protein] dehydratase / trans-2-decenoyl-[acyl-carrier protein] isomerase: fabA; 3-hydroxyacyl-[acyl-carrier-protein] dehydratase: fabZ.
(12) trans-Oct-2-enoyl-[acp] => Octanoyl-[acp]. Octanoyl-[acp] + NAD+ <=> trans-Oct-2-enoyl-[acp] + NADH + H+ (R04958, EC 1.3.1.9). Catalysed by enoyl-[acyl-carrier protein] reductase I: fabI-1, fabI-2. Alternatively: Octanoyl-[acp] + NADP+ <=> trans-Oct-2-enoyl-[acp] + NADPH + H+ (R04959, EC 1.3.1.10). Catalysed by enoyl-[acyl-carrier protein] reductase I: fabI-1, fabI-2.
(13) Octanoyl-[acp] + Malonyl-[acyl-carrier protein] => 3-Oxodecanoyl-[acp]. Octanoyl-[acp] + Malonyl-[acyl-carrier protein] <=> 3-Oxodecanoyl-[acp] + CO2 + Acyl-carrier protein (R04960, EC 2.3.1.179, 2.3.1.41). Catalysed by 3-oxoacyl-[acyl-carrier-protein] synthase I: fabB; 3-oxoacyl-[acyl-carrier-protein] synthase II: fabF, BS1330_I0849, BS1330_I0850.
(14) 3-Oxodecanoyl-[acp] => (3R)-3-Hydroxydecanoyl-[acyl-carrier protein]. (3R)-3-Hydroxydecanoyl-[acyl-carrier protein] + NADP+ <=> 3-Oxodecanoyl-[acp] + NADPH (R04534, EC 1.1.1.100). Catalysed by 3-oxoacyl-[acyl-carrier protein] reductase: fabG, BS1330_II0030.
(15) (3R)-3-Hydroxydecanoyl-[acyl-carrier protein] => trans-Dec-2-enoyl-[acp]. (3R)-3-Hydroxydecanoyl-[acyl-carrier protein] <=> trans-Dec-2-enoyl-[acp] + H2O (R04535, EC 4.2.1.59). Catalysed by 3-hydroxyacyl-[acyl-carrier protein] dehydratase / trans-2-decenoyl-[acyl-carrier protein] isomerase: fabA; 3-hydroxyacyl-[acyl-carrier-protein] dehydratase: fabZ.
(16) trans-Dec-2-enoyl-[acp] => Decanoyl-[acp]. Decanoyl-[acp] + NAD+ <=> trans-Dec-2-enoyl-[acp] + NADH + H+ (R04961, EC 1.3.1.9). Catalysed by enoyl-[acyl-carrier protein] reductase I: fabI-1, fabI-2. Alternatively: Decanoyl-[acp] + NADP+ <=> trans-Dec-2-enoyl-[acp] + NADPH + H+ (R04962, EC 1.3.1.10). Catalysed by enoyl-[acyl-carrier protein] reductase I: fabI-1, fabI-2.
(17) Decanoyl-[acp] + Malonyl-[acyl-carrier protein] => 3-Oxododecanoyl-[acp]. Decanoyl-[acp] + Malonyl-[acyl-carrier protein] <=> 3-Oxododecanoyl-[acp] + CO2 + Acyl-carrier protein (R04963, EC 2.3.1.179, 2.3.1.41). Catalysed by 3-oxoacyl-[acyl-carrier-protein] synthase I: fabB; 3-oxoacyl-[acyl-carrier-protein] synthase II: fabF, BS1330_I0849, BS1330_I0850.
(18) 3-Oxododecanoyl-[acp] => (3R)-3-Hydroxydodecanoyl-[acyl-carrier protein]. (3R)-3-Hydroxydodecanoyl-[acyl-carrier protein] + NADP+ <=> 3-Oxododecanoyl-[acp] + NADPH + H+ (R04964, EC 1.1.1.100). Catalysed by 3-oxoacyl-[acyl-carrier protein] reductase: fabG, BS1330_II0030.
(19) (3R)-3-Hydroxydodecanoyl-[acyl-carrier protein] => trans-Dodec-2-enoyl-[acp]. (3R)-3-Hydroxydodecanoyl-[acyl-carrier protein] <=> trans-Dodec-2-enoyl-[acp] + H2O (R04965, EC 4.2.1.59). Catalysed by 3-hydroxyacyl-[acyl-carrier protein] dehydratase / trans-2-decenoyl-[acyl-carrier protein] isomerase: fabA; 3-hydroxyacyl-[acyl-carrier-protein] dehydratase: fabZ.
(20) trans-Dodec-2-enoyl-[acp] => Dodecanoyl-[acyl-carrier protein]. Dodecanoyl-[acyl-carrier protein] + NAD+ <=> trans-Dodec-2-enoyl-[acp] + NADH + H+ (R04724, EC 1.3.1.9). Catalysed by enoyl-[acyl-carrier protein] reductase I: fabI-1, fabI-2. Alternatively: Dodecanoyl-[acyl-carrier protein] + NADP+ <=> trans-Dodec-2-enoyl-[acp] + NADPH + H+ (R04725, EC 1.3.1.10). Catalysed by enoyl-[acyl-carrier protein] reductase I: fabI-1, fabI-2.
(21) Dodecanoyl-[acyl-carrier protein] + Malonyl-[acyl-carrier protein] => 3-Oxotetradecanoyl-[acp]. Dodecanoyl-[acyl-carrier protein] + Malonyl-[acyl-carrier protein] <=> 3-Oxotetradecanoyl-[acp] + CO2 + Acyl-carrier protein (R04726, EC 2.3.1.179, 2.3.1.41). Catalysed by 3-oxoacyl-[acyl-carrier-protein] synthase I: fabB; 3-oxoacyl-[acyl-carrier-protein] synthase II: fabF, BS1330_I0849, BS1330_I0850.
(22) 3-Oxotetradecanoyl-[acp] => (3R)-3-Hydroxytetradecanoyl-[acyl-carrier protein]. (3R)-3-Hydroxytetradecanoyl-[acyl-carrier protein] + NADP+ <=> 3-Oxotetradecanoyl-[acp] + NADPH + H+ (R04566, EC 1.1.1.100). Catalysed by 3-oxoacyl-[acyl-carrier protein] reductase: fabG, BS1330_II0030.
(23) (3R)-3-Hydroxytetradecanoyl-[acyl-carrier protein] => trans-Tetradec-2-enoyl-[acp]. (3R)-3-Hydroxytetradecanoyl-[acyl-carrier protein] <=> trans-Tetradec-2-enoyl-[acp] + H2O (R04568, EC 4.2.1.59). Catalysed by 3-hydroxyacyl-[acyl-carrier protein] dehydratase / trans-2-decenoyl-[acyl-carrier protein] isomerase: fabA; 3-hydroxyacyl-[acyl-carrier-protein] dehydratase: fabZ.
(24) trans-Tetradec-2-enoyl-[acp] => Tetradecanoyl-[acp]. Tetradecanoyl-[acp] + NAD+ <=> trans-Tetradec-2-enoyl-[acp] + NADH + H+ (R04966, EC 1.3.1.9). Catalysed by enoyl-[acyl-carrier protein] reductase I: fabI-1, fabI-2. Alternatively: Tetradecanoyl-[acp] + NADP+ <=> trans-Tetradec-2-enoyl-[acp] + NADPH + H+ (R04967, EC 1.3.1.10). Catalysed by enoyl-[acyl-carrier protein] reductase I: fabI-1, fabI-2.
(25) Tetradecanoyl-[acp] + Malonyl-[acyl-carrier protein] => 3-Oxohexadecanoyl-[acp]. Tetradecanoyl-[acp] + Malonyl-[acyl-carrier protein] <=> 3-Oxohexadecanoyl-[acp] + CO2 + Acyl-carrier protein (R04968, EC 2.3.1.179, 2.3.1.41). Catalysed by 3-oxoacyl-[acyl-carrier-protein] synthase I: fabB; 3-oxoacyl-[acyl-carrier-protein] synthase II: fabF, BS1330_I0849, BS1330_I0850.
(26) 3-Oxohexadecanoyl-[acp] => (3R)-3-Hydroxypalmitoyl-[acyl-carrier protein]. (3R)-3-Hydroxypalmitoyl-[acyl-carrier protein] + NADP+ <=> 3-Oxohexadecanoyl-[acp] + NADPH + H+ (R04543, EC 1.1.1.100). Catalysed by 3-oxoacyl-[acyl-carrier protein] reductase: fabG, BS1330_II0030.
(27) (3R)-3-Hydroxypalmitoyl-[acyl-carrier protein] => trans-Hexadec-2-enoyl-[acp]. (3R)-3-Hydroxypalmitoyl-[acyl-carrier protein] <=> trans-Hexadec-2-enoyl-[acp] + H2O (R04544, EC 4.2.1.59). Catalysed by 3-hydroxyacyl-[acyl-carrier protein] dehydratase / trans-2-decenoyl-[acyl-carrier protein] isomerase: fabA; 3-hydroxyacyl-[acyl-carrier-protein] dehydratase: fabZ.
(28) trans-Hexadec-2-enoyl-[acp] => Hexadecanoyl-[acp]. Hexadecanoyl-[acp] + NAD+ <=> trans-Hexadec-2-enoyl-[acp] + NADH + H+ (R04969, EC 1.3.1.9). Catalysed by enoyl-[acyl-carrier protein] reductase I: fabI-1, fabI-2. Alternatively: Hexadecanoyl-[acp] + NADP+ <=> trans-Hexadec-2-enoyl-[acp] + NADPH + H+ (R04970, EC 1.3.1.10). Catalysed by enoyl-[acyl-carrier protein] reductase I: fabI-1, fabI-2.

Fatty acid biosynthesis, initiation (module M00082, complete in this genome)
(1) Acetyl-CoA => Malonyl-CoA. ATP + Acetyl-CoA + HCO3- <=> ADP + Orthophosphate + Malonyl-CoA (R00742, EC 6.4.1.2). Catalysed by acetyl-CoA carboxylase, biotin carboxylase subunit: accC (BS1330_I0902); acetyl-CoA carboxylase carboxyl transferase subunit alpha: accA (BS1330_I2026); acetyl-CoA carboxylase carboxyl transferase subunit beta: accD (BS1330_I2101); acetyl-CoA carboxylase biotin carboxyl carrier protein: accB (BS1330_I0903).
(2) Malonyl-CoA => Malonyl-[acyl-carrier protein]. Malonyl-CoA + Acyl-carrier protein <=> CoA + Malonyl-[acyl-carrier protein] (R01626, EC 2.3.1.39). Catalysed by [acyl-carrier-protein] S-malonyltransferase: fabD (BS1330_I0458).
(3) From the substrate of step 1: Acetyl-CoA => Acetyl-[acyl-carrier protein]. Reaction R01624. No gene is listed for this step.
(4) Acetyl-[acyl-carrier protein] + Malonyl-[acyl-carrier protein] => Acetoacetyl-[acp]. Reaction R04355 (fabB, fabF, BS1330_I0849, BS1330_I0850), as in step 1 of module M00083.
Alternative to steps 3-4: Acetyl-CoA + Malonyl-[acyl-carrier protein] => Acetoacetyl-[acp]. Acetyl-CoA + Malonyl-[acyl-carrier protein] <=> Acetoacetyl-[acp] + CoA + CO2 (R10707, EC 2.3.1.180). Catalysed by 3-oxoacyl-[acyl-carrier-protein] synthase III: fabH (BS1330_I0773), BS1330_II0484.

beta-Oxidation (module M00087, partly present)
(1) Palmitoyl-CoA => trans-Hexadec-2-enoyl-CoA. Palmitoyl-CoA + FAD <=> trans-Hexadec-2-enoyl-CoA + FADH2 (R01279, EC 1.3.8.7). Catalysed by acyl-CoA dehydrogenase: BS1330_II0792.
(2) trans-Hexadec-2-enoyl-CoA <=> (S)-3-Hydroxyhexadecanoyl-CoA. (S)-3-Hydroxyhexadecanoyl-CoA <=> trans-Hexadec-2-enoyl-CoA + H2O (R04738, EC 4.2.1.17). Catalysed by enoyl-CoA hydratase: BS1330_I2178, BS1330_II0219, BS1330_II1079; 3-hydroxyacyl-CoA dehydrogenase / enoyl-CoA hydratase / 3-hydroxybutyryl-CoA epimerase: fadB (BS1330_II0786).
(3) (S)-3-Hydroxyhexadecanoyl-CoA <=> 3-Oxopalmitoyl-CoA. (S)-3-Hydroxyhexadecanoyl-CoA + NAD+ <=> 3-Oxopalmitoyl-CoA + NADH + H+ (R04737, EC 1.1.1.35). Catalysed by 3-hydroxyacyl-CoA dehydrogenase / enoyl-CoA hydratase / 3-hydroxybutyryl-CoA epimerase: fadB.
(4) 3-Oxopalmitoyl-CoA <=> Tetradecanoyl-CoA + Acetyl-CoA. Reaction R03991. No gene is listed for this step.
(5) Tetradecanoyl-CoA => trans-Tetradec-2-enoyl-CoA. Tetradecanoyl-CoA + FAD <=> trans-Tetradec-2-enoyl-CoA + FADH2 (R03990, EC 1.3.8.7). Catalysed by acyl-CoA dehydrogenase: BS1330_II0792.
(6) trans-Tetradec-2-enoyl-CoA <=> (S)-3-Hydroxytetradecanoyl-CoA. (S)-3-Hydroxytetradecanoyl-CoA <=> trans-Tetradec-2-enoyl-CoA + H2O (R04740, EC 4.2.1.17). Catalysed by enoyl-CoA hydratase: BS1330_I2178, BS1330_II0219, BS1330_II1079; 3-hydroxyacyl-CoA dehydrogenase / enoyl-CoA hydratase / 3-hydroxybutyryl-CoA epimerase: fadB.
(7) (S)-3-Hydroxytetradecanoyl-CoA <=> 3-Oxotetradecanoyl-CoA. (S)-3-Hydroxytetradecanoyl-CoA + NAD+ <=> 3-Oxotetradecanoyl-CoA + NADH (R04739, EC 1.1.1.35). Catalysed by 3-hydroxyacyl-CoA dehydrogenase / enoyl-CoA hydratase / 3-hydroxybutyryl-CoA epimerase: fadB.
(8) 3-Oxotetradecanoyl-CoA <=> Lauroyl-CoA + Acetyl-CoA. Reaction R03858. No gene is listed for this step.
(9) Lauroyl-CoA => 2-trans-Dodecenoyl-CoA. Lauroyl-CoA + FAD <=> 2-trans-Dodecenoyl-CoA + FADH2 (R03857, EC 1.3.8.7). Catalysed by acyl-CoA dehydrogenase: BS1330_II0792.
(10) 2-trans-Dodecenoyl-CoA <=> (S)-3-Hydroxydodecanoyl-CoA. (S)-3-Hydroxydodecanoyl-CoA <=> 2-trans-Dodecenoyl-CoA + H2O (R04170, EC 4.2.1.17). Catalysed by enoyl-CoA hydratase: BS1330_I2178, BS1330_II0219, BS1330_II1079; 3-hydroxyacyl-CoA dehydrogenase / enoyl-CoA hydratase / 3-hydroxybutyryl-CoA epimerase: fadB.
(11) (S)-3-Hydroxydodecanoyl-CoA <=> 3-Oxododecanoyl-CoA. (S)-3-Hydroxydodecanoyl-CoA + NAD+ <=> 3-Oxododecanoyl-CoA + NADH + H+ (R04741, EC 1.1.1.35). Catalysed by 3-hydroxyacyl-CoA dehydrogenase / enoyl-CoA hydratase / 3-hydroxybutyryl-CoA epimerase: fadB.
(12) 3-Oxododecanoyl-CoA <=> Decanoyl-CoA + Acetyl-CoA. Reaction R04742. No gene is listed for this step.
(13) Decanoyl-CoA => trans-Dec-2-enoyl-CoA. Decanoyl-CoA + FAD <=> trans-Dec-2-enoyl-CoA + FADH2 (R04754, EC 1.3.8.7). Catalysed by acyl-CoA dehydrogenase: BS1330_II0792.
(14) trans-Dec-2-enoyl-CoA <=> (S)-Hydroxydecanoyl-CoA. (S)-Hydroxydecanoyl-CoA <=> trans-Dec-2-enoyl-CoA + H2O (R04744, EC 4.2.1.17). Catalysed by enoyl-CoA hydratase: BS1330_I2178, BS1330_II0219, BS1330_II1079; 3-hydroxyacyl-CoA dehydrogenase / enoyl-CoA hydratase / 3-hydroxybutyryl-CoA epimerase: fadB.
(15) (S)-Hydroxydecanoyl-CoA <=> 3-Oxodecanoyl-CoA. Reaction R04743. No gene is listed for this step.
(16) 3-Oxodecanoyl-CoA <=> Octanoyl-CoA + Acetyl-CoA. Reaction R03778. No gene is listed for this step.
(17) Octanoyl-CoA => trans-Oct-2-enoyl-CoA. Octanoyl-CoA + FAD <=> trans-Oct-2-enoyl-CoA + FADH2 (R03777, EC 1.3.8.7). Catalysed by acyl-CoA dehydrogenase: BS1330_II0792.
(18) trans-Oct-2-enoyl-CoA <=> (S)-3-Hydroxyoctanoyl-CoA. (S)-3-Hydroxyoctanoyl-CoA <=> trans-Oct-2-enoyl-CoA + H2O (R04746, EC 4.2.1.17). Catalysed by enoyl-CoA hydratase: BS1330_I2178, BS1330_II0219, BS1330_II1079; 3-hydroxyacyl-CoA dehydrogenase / enoyl-CoA hydratase / 3-hydroxybutyryl-CoA epimerase: fadB.
(19) (S)-3-Hydroxyoctanoyl-CoA <=> 3-Oxooctanoyl-CoA. (S)-3-Hydroxyoctanoyl-CoA + NAD+ <=> 3-Oxooctanoyl-CoA + NADH + H+ (R04745, EC 1.1.1.35). Catalysed by 3-hydroxyacyl-CoA dehydrogenase / enoyl-CoA hydratase / 3-hydroxybutyryl-CoA epimerase: fadB.
(20) 3-Oxooctanoyl-CoA <=> Hexanoyl-CoA + Acetyl-CoA. Reaction R04747. No gene is listed for this step.
(21) Hexanoyl-CoA => trans-Hex-2-enoyl-CoA. Hexanoyl-CoA + FAD <=> trans-Hex-2-enoyl-CoA + FADH2 (R04751, EC 1.3.8.1, 1.3.8.7). Catalysed by butyryl-CoA dehydrogenase: BS1330_II0444; acyl-CoA dehydrogenase: BS1330_II0792.
(22) trans-Hex-2-enoyl-CoA <=> (S)-Hydroxyhexanoyl-CoA. (S)-Hydroxyhexanoyl-CoA <=> trans-Hex-2-enoyl-CoA + H2O (R04749, EC 4.2.1.17). Catalysed by enoyl-CoA hydratase: BS1330_I2178, BS1330_II0219, BS1330_II1079; 3-hydroxyacyl-CoA dehydrogenase / enoyl-CoA hydratase / 3-hydroxybutyryl-CoA epimerase: fadB.
(23) (S)-Hydroxyhexanoyl-CoA <=> 3-Oxohexanoyl-CoA. (S)-Hydroxyhexanoyl-CoA + NAD+ <=> 3-Oxohexanoyl-CoA + NADH + H+ (R04748, EC 1.1.1.35). Catalysed by 3-hydroxyacyl-CoA dehydrogenase / enoyl-CoA hydratase / 3-hydroxybutyryl-CoA epimerase: fadB.
(24) 3-Oxohexanoyl-CoA <=> Butanoyl-CoA + Acetyl-CoA. Acetyl-CoA + Butanoyl-CoA <=> CoA + 3-Oxohexanoyl-CoA (R01177, EC 2.3.1.9). Catalysed by acetyl-CoA C-acetyltransferase: phbA-1 (BS1330_I1766), phbA-2 (BS1330_II0445), BS1330_II0787.
(25) Butanoyl-CoA <=> Crotonoyl-CoA. Butanoyl-CoA + FAD <=> FADH2 + Crotonoyl-CoA (R01175, EC 1.3.8.1, 1.3.8.7). Catalysed by butyryl-CoA dehydrogenase: BS1330_II0444; acyl-CoA dehydrogenase: BS1330_II0792.
(26) Crotonoyl-CoA <=> (S)-3-Hydroxybutanoyl-CoA. (S)-3-Hydroxybutanoyl-CoA <=> Crotonoyl-CoA + H2O (R03026, EC 4.2.1.17). Catalysed by enoyl-CoA hydratase: BS1330_I2178, BS1330_II0219, BS1330_II1079; 3-hydroxyacyl-CoA dehydrogenase / enoyl-CoA hydratase / 3-hydroxybutyryl-CoA epimerase: fadB.
(27) (S)-3-Hydroxybutanoyl-CoA <=> Acetoacetyl-CoA. (S)-3-Hydroxybutanoyl-CoA + NAD+ <=> Acetoacetyl-CoA + NADH + H+ (R01975, EC 1.1.1.35). Catalysed by 3-hydroxyacyl-CoA dehydrogenase / enoyl-CoA hydratase / 3-hydroxybutyryl-CoA epimerase: fadB.
(28) Acetoacetyl-CoA <=> Acetyl-CoA. 2 Acetyl-CoA <=> CoA + Acetoacetyl-CoA (R00238, EC 2.3.1.9). Catalysed by acetyl-CoA C-acetyltransferase: phbA-1, phbA-2, BS1330_II0787.

Further reactions
Hexadecanoic acid => Palmitoyl-CoA. ATP + Hexadecanoic acid + CoA <=> AMP + Palmitoyl-CoA + Diphosphate (R01280, EC 6.2.1.3). Catalysed by long-chain-fatty-acid---CoA ligase: fadD (BS1330_I0290).
Hexadecanoyl-[acp] => 3-Oxostearoyl-[acp]. Hexadecanoyl-[acp] + Malonyl-[acyl-carrier protein] <=> 3-Oxostearoyl-[acp] + Acyl-carrier protein + CO2 (R07762, EC 2.3.1.179, 2.3.1.41). Catalysed by 3-oxoacyl-[acyl-carrier-protein] synthase I: fabB; 3-oxoacyl-[acyl-carrier-protein] synthase II: fabF, BS1330_I0849, BS1330_I0850.
3-Oxostearoyl-[acp] => (3R)-3-Hydroxyoctadecanoyl-[acyl-carrier protein]. 3-Oxostearoyl-[acp] + NADPH + H+ <=> (3R)-3-Hydroxyoctadecanoyl-[acyl-carrier protein] + NADP+ (R07763, EC 1.1.1.100). Catalysed by 3-oxoacyl-[acyl-carrier protein] reductase: fabG, BS1330_II0030.
(3R)-3-Hydroxyoctadecanoyl-[acyl-carrier protein] => (2E)-Octadecenoyl-[acp]. (3R)-3-Hydroxyoctadecanoyl-[acyl-carrier protein] <=> (2E)-Octadecenoyl-[acp] + H2O (R07764, EC 2.3.1.-, 4.2.1.-). Catalysed by 3-hydroxyacyl-[acyl-carrier-protein] dehydratase: fabZ.
(2E)-Octadecenoyl-[acp] => Octadecanoyl-[acyl-carrier protein]. (2E)-Octadecenoyl-[acp] + NADH + H+ <=> Octadecanoyl-[acyl-carrier protein] + NAD+ (R07765, EC 1.3.1.9). Catalysed by enoyl-[acyl-carrier protein] reductase I: fabI-1, fabI-2.

Modules complete in this genome
beta-Oxidation, acyl-CoA synthesis (M00086)
Fatty acid biosynthesis, initiation (M00082)
Fatty acid biosynthesis, elongation (M00083)

Related pathways
Citrate cycle (TCA cycle)
